De Novo Triacylglycerol Biosynthesis TG(14:1(9Z)/24:0/18:4(6Z,9Z,12Z,15Z)) (SMP0154223, PW155892)

Organism: Bos taurus
Category: Metabolite Pathway / Metabolic
Propagated by homology from SMP0020774

Description
A triglyceride (TG, triacylglycerol, TAG, or triacylglyceride) is an ester derived from glycerol and three fatty acids. Triglycerides are the main constituents of body fat in humans and other animals, as well as vegetable fat. They are also present in the blood to enable the bidirectional transference of adipose fat and blood glucose from the liver, and are a major component of human skin oils. (Wikipedia) De novo biosynthesis of triglycerides is also known as the phosphatidic acid pathway, and it is mainly associated with the liver and adipose tissue. All membrane-localized enzymes are coloured dark green in the image. First, dihydroxyacetone phosphate (or glycerone phosphate) from glycolysis is used by the cytosolic enzyme glycerol-3-phosphate dehydrogenase [NAD(+)] to synthesize sn-glycerol 3-phosphate. Second, the mitochondrial outer membrane enzyme glycerol-3-phosphate acyltransferase esterifies an acyl-group to the sn-1 position of sn-glycerol 3-phosphate to form 1-acyl-sn-glycerol 3-phosphate (lysophosphatidic acid or LPA). The next three steps are localized to the endoplasmic reticulum membrane. The enzyme 1-acyl-sn-glycerol-3-phosphate acyltransferase converts LPA into phosphatidic acid (1,2-diacyl-sn-glycerol 3-phosphate) by esterifying an acyl-group to the sn-2 position of the glycerol backbone. Next, magnesium-dependent phosphatidate phosphatase catalyzes the conversion of phosphatidic acid into diacylglycerol. Last, the enzyme diacylglycerol O-acyltransferase synthesizes triacylglycerol from diacylglycerol and a fatty acyl-CoA.

Reactions among these elements
1. Dihydroxyacetone phosphate + NADH => Glycerol 3-phosphate + NAD; enzyme: Glycerol-3-phosphate dehydrogenase [NAD(+)], cytoplasmic (GPD1)
2. Myristoleoyl-CoA + Glycerol 3-phosphate => Coenzyme A + LysoPA(14:1(9Z)/0:0); enzyme: Glycerol-3-phosphate acyltransferase (GNPAT)
3. LysoPA(14:1(9Z)/0:0) + Tetracosanoyl-CoA   => Coenzyme A + PA(14:1(9Z)/24:0); enzyme: 1-Acyl-sn-glycerol-3-phosphate acyltransferase (AGPAT1)
4. PA(14:1(9Z)/24:0) + Water => DG(14:1(9Z)/24:0/0:0) + Phosphate; enzyme: Phosphatidate phosphatase
5. DG(14:1(9Z)/24:0/0:0) + Stearidonoyl-CoA => TG(14:1(9Z)/24:0/18:4(6Z,9Z,12Z,15Z)) + Coenzyme A; enzyme: Diacylglycerol O-acyltransferase

Proteins
Glycerol-3-phosphate dehydrogenase [NAD(+)], cytoplasmic (GPD1, Q5EA88)

Metabolites
Coenzyme A; DG(14:1(9Z)/24:0/0:0); Dihydroxyacetone phosphate; Glycerol 3-phosphate; Hydrogen Ion; LysoPA(14:1(9Z)/0:0); Myristoleoyl-CoA; NAD; NADH; PA(14:1(9Z)/24:0); Phosphate; Stearidonoyl-CoA; Tetracosanoyl-CoA  ; TG(14:1(9Z)/24:0/18:4(6Z,9Z,12Z,15Z)); Water

References
PMID 16305752, PMID 16276094, PMID 11860120, PMID 19393038, PMID 11827942, PMID 12077321